Reactions with no subsystem in an organism or community that the file does not name
Subsystem of CparvumIowaII (acalvarezy/Crypto_transcriptomics), a genome-scale metabolic model of an organism or community that the file does not name. It holds 3 reactions.

1. Cysteine lyase (nadph)
   L-Cysteine + H+ + Nicotinamide adenine dinucleotide phosphate - reduced => L-Alanine + Hydrogen sulfide + Nicotinamide adenine dinucleotide phosphate  (cytoplasm)
   MetaNetX MNXR97005

2. generic_biomass
   0.1364 L-Alanine [cytoplasm] + 0.1349 L-Arginine [cytoplasm] + 0.6245 L-Asparagine [cytoplasm] + 0.2994 L-Aspartate [cytoplasm] + 60.01 ATP [cytoplasm] + 0.0674 L-Cysteine [cytoplasm] + 0.1353 L-Glutamine [cytoplasm] + 0.3505 L-Glutamate [cytoplasm] + 0.1827 Glycine [cytoplasm] + 0.1063 L-Histidine [cytoplasm] + 0.3566 L-Isoleucine [cytoplasm] + 0.3405 L-Leucine [cytoplasm] + 0.5124 L-Lysine [cytoplasm] + 0.1019 L-Methionine [cytoplasm] + 0.1823 L-Phenylalanine [cytoplasm] + 0.1085 L-Proline [cytoplasm] + 0.3055 L-Serine [cytoplasm] + 0.2045 L-Threonine [cytoplasm] + 0.02095 L-Tryptophan [cytoplasm] + 0.1379 L-Tyrosine [cytoplasm] + 0.203 L-Valine [cytoplasm] => 59.81 ADP [cytoplasm] + biomass [cytosol] + 59.81 H+ [cytoplasm] + 59.806 Phosphate [cytoplasm]

3. 2dr_p
   2-Deoxy-D-ribose 1-phosphate => 2-Deoxy-D-ribose 5-phosphate  (cytoplasm)